Cardiolipin Biosynthesis CL(12:0/15:0/a-15:0/i-19:0) (SMP0190469)

Organism: Homo sapiens
Category: Metabolite Pathway / Metabolic

Description
Cardiolipin (CL) is an important component of the inner mitochondrial membrane where it constitutes about 20% of the total lipid composition. It is essential for the optimal function of numerous enzymes that are involved in mitochondrial energy metabolism (Wikipedia). Cardiolipin biosynthesis occurs mainly in the mitochondria, but there also exists an alternative synthesis route for CDP-diacylglycerol that takes place in the endoplasmic reticulum. This second route may supplement this pathway. All membrane-localized enzymes are coloured dark green in the image. First, dihydroxyacetone phosphate (or glycerone phosphate) from glycolysis is used by the cytosolic enzyme glycerol-3-phosphate dehydrogenase [NAD(+)] to synthesize sn-glycerol 3-phosphate. Second, the mitochondrial outer membrane enzyme glycerol-3-phosphate acyltransferase esterifies an acyl-group to the sn-1 position of sn-glycerol 3-phosphate to form 1-acyl-sn-glycerol 3-phosphate (lysophosphatidic acid or LPA). Third, the enzyme 1-acyl-sn-glycerol-3-phosphate acyltransferase converts LPA into phosphatidic acid (PA or 1,2-diacyl-sn-glycerol 3-phosphate) by esterifying an acyl-group to the sn-2 position of the glycerol backbone. PA is then transferred to the inner mitochondrial membrane to continue cardiolipin synthesis. Fourth, magnesium-dependent phosphatidate cytidylyltransferase catalyzes the conversion of PA into CDP-diacylglycerol. Fifth, CDP-diacylglycerol--glycerol-3-phosphate 3-phosphatidyltransferase synthesizes phosphatidylglycerophosphate (PGP). Sixth, phosphatidylglycerophosphatase and protein-tyrosine phosphatase dephosphorylates PGP to form phosphatidylglycerol (PG). Last, cardiolipin synthase catalyzes the synthesis of cardiolipin by transferring a phosphatidyl group from a second CDP-diacylglycerol to PG. It requires a divalent metal cation cofactor.

Proteins
Glycerol-3-phosphate dehydrogenase [NAD(+)], cytoplasmic (GPD1, P21695); 1-Acyl-sn-glycerol-3-phosphate acyltransferase epsilon (AGPAT5, Q9NUQ2); Phosphatidate cytidylyltransferase 2 (CDS2, O95674); CDP-diacylglycerol--glycerol-3-phosphate 3-phosphatidyltransferase, mitochondrial (PGS1, Q32NB8); Phosphatidylglycerophosphatase and protein-tyrosine phosphatase 1 (PTPMT1, Q8WUK0); Cardiolipin synthase (CRLS1, Q9UJA2); Glycerol-3-phosphate acyltransferase

Genes in the diagram
GPAM

Metabolites
CDP-DG(12:0/15:0); CDP-DG(a-15:0/i-19:0); Coenzyme A; Cytidine monophosphate; Cytidine triphosphate; Dihydroxyacetone phosphate; Glycerol 3-phosphate; Hydrogen Ion; Lauroyl-CoA; LysoPA(12:0/0:0); NAD; NADH; PA(12:0/15:0); Pentadecanoyl-CoA; PG(16:0/16:0); PGP(12:0/15:0); Phosphate; Pyrophosphate; Water

Reactions among these elements
1. Dihydroxyacetone phosphate + NADH => Glycerol 3-phosphate + NAD; catalysed by Glycerol-3-phosphate dehydrogenase [NAD(+)], cytoplasmic (GPD1)
2. Lauroyl-CoA + Glycerol 3-phosphate => Coenzyme A + LysoPA(12:0/0:0); catalysed by Glycerol-3-phosphate acyltransferase (GPAM), glycerol-3-phosphate acyltransferase

References
PMID 16678169, PMID 21173190, PMID 22409430, PMID 18238778, PMID 16460752, PMID 24549054, PMID 7772607, PMID 14702039, PMID 17974005